One subsystem of I46 (AGStecher/OMM12-Resource), a genome-scale metabolic model of [Clostridium] innocuum: 26 reactions and 2 genes.

reaction | equation | compartment | EC | gene rule | PMID
ATP:NADH 2'-phosphotransferase | ATP + NADH → H+ + ADP + NADPH | cytosol | 2.7.1.86, 2.7.1.96 | QQR24420_1 | -
2,5-dioxopentanoate:NADP+ 5-oxidoreductase | H2O + NADP + 2,5-Dioxopentanoate ⇌ 2 H+ + 2-Oxoglutarate + NADPH | cytosol | 1.2.1.3, 1.1.1.70 | QQR27115_1 | -
Acetaldehyde:NAD+ oxidoreductase | H2O + NAD + Acetaldehyde → 2 H+ + NADH + Acetate | cytosol | 1.2.1.3, 1.1.1.70 | QQR27115_1 | -
3-aminopropanal:NAD+ oxidoreductase | 2 H+ + NADH + beta-Alanine ⇌ H2O + NAD + 3-Aminopropanal | cytosol | 1.2.1.3, 1.1.1.70 | QQR27115_1 | -
D-Glyceraldehyde:NAD+ oxidoreductase | H2O + NAD + D-Glyceraldehyde → 2 H+ + NADH + Glycerate | cytosol | 1.2.1.3, 1.1.1.70 | QQR27115_1 | -
4-Aminobutyraldehyde:NAD+ oxidoreductase | H2O + NADP + 4-Aminobutanal → 2 H+ + NADPH + GABA | cytosol | 1.2.1.3, 1.1.1.70 | QQR27115_1 | -
4-aminobutanal:NAD+ 1-oxidoreductase | H2O + NAD + 4-Aminobutanal → 2 H+ + NADH + GABA | cytosol | 1.2.1.3, 1.1.1.70 | QQR27115_1 | -
Indole-3-acetaldehyde:NAD+ oxidoreductase | H2O + NAD + Indoleacetaldehyde ⇌ 2 H+ + NADH + Indoleacetate | cytosol | 1.2.1.3, 1.1.1.70 | QQR27115_1 | -
2-Propyn-1-al:NAD+ oxidoreductase | H2O + NAD + 2-Propyn-1-al ⇌ 2 H+ + NADH + Propynoate | cytosol | 1.2.1.3, 1.1.1.70 | QQR27115_1 | -
D-Glucuronolactone:NAD+ oxidoreductase | 2 H2O + NAD + Glucurone → 3 H+ + NADH + D-Glucarate | cytosol | 1.2.1.3, 1.1.1.70 | QQR27115_1 | -
4-Trimethylammoniobutanal:NAD+ 1-oxidoreductase | H2O + NAD + 4-Trimethylammoniobutanal ⇌ 2 H+ + NADH + gamma-butyrobetaine | cytosol | 1.2.1.3, 1.1.1.70 | QQR27115_1 | -
3,4-Dihydroxyphenylacetaldehyde:NAD+ oxidoreductase | H2O + NAD + Protocatechuatealdehyde ⇌ 2 H+ + NADH + Homoprotocatechuate | cytosol | 1.2.1.3, 1.1.1.70 | QQR27115_1 | -
(S)-Methylmalonate semialdehyde:NAD+ oxidoreductase | H2O + NAD + 3-Oxo-2-methylpropanoate ⇌ 2 H+ + NADH + Methylmalonate | cytosol | 1.2.1.3, 1.1.1.70 | QQR27115_1 | -
Imidazole acetaldehyde:NAD+ oxidoreductase | H2O + NAD + Imidazole acetaldehyde ⇌ 2 H+ + NADH + 4-Imidazoleacetate | cytosol | 1.2.1.3, 1.1.1.70 | QQR27115_1 | -
3alpha,7alpha-Dihydroxy-5beta-cholestan-26-al:NAD+ oxidoreductase | H2O + NAD + 3alpha,7alpha-Dihydroxy-5beta-cholestan-26-al ⇌ 2 H+ + NADH + 3alpha,7alpha-Dihydroxy-5beta-cholestanate | cytosol | 1.2.1.3, 1.1.1.70 | QQR27115_1 | -
3,4-Dihydroxymandelaldehyde:NAD+ oxidoreductase | H2O + NAD + 3,4-Dihydroxymandelaldehyde ⇌ 2 H+ + NADH + Dihydroxymandelic acid | cytosol | 1.2.1.3, 1.1.1.70 | QQR27115_1 | -
3-Methoxy-4-hydroxyphenylglycolaldehyde:NAD+ oxidoreductase | H2O + NAD + 3-Methoxy-4-hydroxyphenylglycolaldehyde ⇌ 2 H+ + NADH + Vanillylmandelic acid | cytosol | 1.2.1.3, 1.1.1.70 | QQR27115_1 | -
5-Hydroxyindoleacetaldehyde:NAD+ oxidoreductase | H2O + NAD + 5-Hydroxyindoleacetaldehyde ⇌ 2 H+ + NADH + 5-Hydroxyindoleacetate | cytosol | 1.2.1.3, 1.1.1.70 | QQR27115_1 | -
N4-Acetylaminobutanal:NAD+ oxidoreductase | H2O + NAD + N4-Acetylaminobutanal ⇌ 2 H+ + NADH + 4-Acetamidobutanoate | cytosol | 1.2.1.3, 1.1.1.70 | QQR27115_1 | -
Chloroacetaldehyde:NAD+ oxidoreductase | H2O + NAD + 2-Chloroethanal ⇌ 2 H+ + NADH + Chloroacetic acid | cytosol | 1.2.1.3, 1.1.1.70 | QQR27115_1 | -
Aldehyde:NAD+ oxidoreductase | H2O + NAD + Perillaldehyde ⇌ 2 H+ + NADH + Perillic acid | cytosol | 1.2.1.3, 1.1.1.70 | QQR27115_1 | -
1-octanal dehydrogenase (NAD+) | H2O + NAD + octanal ⇌ 2 H+ + NADH + octanoate | cytosol | 1.2.1.3, 1.1.1.70 | QQR27115_1 | -
fatty aldehyde dehydrogenase | H2O + NAD + 1-Octanal ⇌ 2 H+ + NADH + octanoate | cytosol | 1.2.1.3, 1.1.1.70 | QQR27115_1 | -
aldehyde dehydrogenase, putative / antiquitin, putative | H2O + NADP + Acetaldehyde → 2 H+ + NADPH + Acetate | cytosol | 1.2.1.3, 1.1.1.70 | QQR27115_1 | -
3-Butyn-1-al:NAD+ oxidoreductase | H2O + NAD + 3-Butyn-1-al ⇌ 2 H+ + NADH + 3-Butynoate | cytosol | 1.2.1.3, 1.1.1.70 | QQR27115_1 | -
ALDEHYDE DEHYDROGENASE | H2O + NAD + 2-Oxopropanal → 2 H+ + Pyruvate + NADH | cytosol | 1.2.1.3, 1.1.1.70 | QQR27115_1 | -

Subsystem: mitochondrial NADPH production (yeast)